SRR9220460.asm1 (Gibbons-Lab/2021_microbiome_course_data): Cysteine Metabolism
Organism: an organism or community that the file does not name
17 reactions and 16 genes.
The model file names no subsystems; reactions are grouped by the subsystem or pathway that their identifiers have in BiGG, VMH, KEGG or MetaCyc, so a group may be only a fragment of its pathway.

1. 3-sulfino-alanine transaminase (irreversible) (3SALATAi), EC 2.6.1.1
   3-Sulfino-L-alanine + 2-Oxoglutarate + H+ ⇌ 3-Sulfinopyruvate + L-Glutamate  (cytosol)
   Genes: k141_165_79
   MetaNetX MNXR94980

2. Alanyl aminopeptidase (cys-gly) (AMPTASECG), EC 3.4.11.1, 3.4.11.2, 3.4.11.23, 3.4.13.-, 3.4.13.18
   Cys Gly + H2O → L-Cysteine + Glycine  (cytosol)
   Genes: k141_316_129 or k141_458_7 or (k141_406_78 and k141_93_22)
   Rhea 28783, 28784; KEGG R00899; MetaNetX MNXR95828

3. Cysteine Desulfhydrase (CYSDS), EC 4.4.1.1, 4.4.1.28, 4.4.1.8
   L-Cysteine + H2O → Hydrogen sulfide + Ammonium + Pyruvate  (cytosol)
   Genes: k141_169_2 or k141_258_18
   Rhea 24931, 24932; KEGG R00782; MetaNetX MNXR96994

4. Cysteine synthase (CYSS), EC 2.5.1.47, 2.5.1.65
   O-Acetyl-L-serine + Hydrogen sulfide → Acetate + L-Cysteine + H+  (cytosol)
   Genes: k141_169_2 or k141_169_4
   Rhea 14829, 14830; KEGG R00897; MetaNetX MNXR97007

5. Cysteine desulfurase (CYSDSF)
   L-Cysteine ⇌ L-Alanine + Sulfur  (cytosol)
   Genes: k141_316_129
   MetaNetX MNXR138195

6. Cysteine transaminase (CYSTA), EC 2.6.1.1, 2.6.1.3
   2-Oxoglutarate + L-Cysteine → L-Glutamate + Mercaptopyruvate  (cytosol)
   Genes: k141_165_79 or k141_309_16
   Rhea 17441, 17442; KEGG R00895, R00896; MetaNetX MNXR96990

7. Cysteine synthase (CYSS_2), EC 2.5.1.47, 2.5.1.65
   O-Acetyl-L-serine + Hydrogen sulfide → Acetate + L-Cysteine + H+  (cytosol)
   Genes: k141_169_4
   Rhea 14829, 14830; KEGG R00897; MetaNetX MNXR97007

8. ASPA2
   3-Sulfino-L-alanine + 2-Oxoglutarate + H+ → 3-Sulfinopyruvate + L-Glutamate  (cytosol)
   Genes: k141_309_16

9. Sulfate adenyltransferase (SADT2), EC 2.7.7.4
   ATP + GTP + H2O + Sulfate → Adenosine 5'-phosphosulfate + GDP + Phosphate + Diphosphate  (cytosol)
   Genes: k141_384_10 and k141_384_9
   MetaNetX MNXR104241

10. Adenylyl-sulfate kinase (ADSK), EC 2.7.1.25
   Adenosine 5'-phosphosulfate + ATP → ADP + H+ + 3'-Phosphoadenylyl sulfate  (cytosol)
   Genes: k141_384_10 or (k141_384_10 and k141_384_9)
   Rhea 24152, 24153; KEGG R00509; MetaNetX MNXR95159

11. Phosphoadenylyl-sulfate reductase (thioredoxin) (PAPSR), EC 1.8.4.8
   3'-Phosphoadenylyl sulfate + Reduced thioredoxin → 2 H+ + Adenosine 3',5'-bisphosphate + Sulfite + Oxidized thioredoxin  (cytosol)
   Genes: k141_240_18 or k141_305_23
   KEGG R02021; MetaNetX MNXR102376

12. 3',5'-bisphosphate nucleotidase (BPNT), EC 3.1.3.7, 3.1.3.97
   H2O + Adenosine 3',5'-bisphosphate → AMP + Phosphate  (cytosol)
   Rhea 10040, 10041; KEGG R00188; MetaNetX MNXR96321

13. Sulfite reductase (NADPH2) (SULR), EC 1.8.1.2
   5 H+ + 3 NADPH + Sulfite → 3 H2O + Hydrogen sulfide + 3 NADP+  (cytosol)
   Genes: k141_149_19 or k141_282_30
   Rhea 13801, 13802; KEGG R00858; MetaNetX MNXR104650

14. Serine O-acetyltransferase (SERAT), EC 2.3.1.30
   Acetyl-CoA + L-Serine ⇌ O-Acetyl-L-serine + CoA  (cytosol)
   Genes: k141_203_1
   Rhea 24560, 24561; KEGG R00586; MetaNetX MNXR104275

15. Cysteine synthase  Thiosulfate (AHSERL4), EC 2.5.1.47, 2.5.1.49, 4.2.99.8
   O-Acetyl-L-serine + Reduced thioredoxin + Thiosulfate → Acetate + L-Cysteine + H+ + Sulfite + Oxidized thioredoxin  (cytosol)
   Genes: k141_169_2 or k141_169_4
   KEGG R04859; MetaNetX MNXR95636

16. O-acetyl-L-serine sulfhydrylase (SLCYSS), EC 2.5.1.47
   O-Acetyl-L-serine + Thiosulfate → Acetate + S-Sulfo-L-cysteine  (cytosol)
   Genes: k141_169_4
   Rhea 30891, 30892; KEGG R03132; MetaNetX MNXR95415

17. S-sulfo-L-cysteine sulfite lyase (SCYSSL)
   2 Reduced glutathione + S-Sulfo-L-cysteine → L-Cysteine + Oxidized glutathione + H+ + Sulfite  (cytosol)
   MetaNetX MNXR104299

Genes: k141_165_79, k141_384_10, k141_384_9, k141_169_2, k141_169_4, k141_316_129, k141_458_7, k141_406_78, k141_93_22, k141_309_16, k141_258_18, k141_240_18, k141_305_23, k141_203_1, k141_149_19, k141_282_30